TBhypo3219_SEED_model (celawson87/reverseEcology): Nicotinate and nicotinamide metabolism
Organism: an organism or community that the file does not name
5 reactions and 6 genes.
The model file names no subsystems; reactions are grouped by the subsystem or pathway that their identifiers have in BiGG, VMH, KEGG or MetaCyc, so a group may be only a fragment of its pathway.

reaction | equation | compartment | EC | gene rule | PMID
rxn02155_c0: ATP:nicotinamide-nucleotide adenylyltransferase | ATP + Nicotinate ribonucleotide <=> PPi + Deamido-NAD | cytosol_0 | 2.7.7.1 | kb|g.261656.CDS.145 | -
rxn01647_c0: Nicotinate D-ribonucleoside:orthophosphate ribosyltransferase | Nicotinate D-ribonucleoside + Phosphate <=> Ribose 1-phosphate + Niacin | cytosol_0 | 2.4.2.1 | kb|g.261656.CDS.15 | -
rxn01646_c0: N-Ribosylnicotinamide:orthophosphate ribosyltransferase | Phosphate + N-Ribosylnicotinamide <=> Ribose 1-phosphate + Nicotinamide | cytosol_0 | 2.4.2.1 | kb|g.261656.CDS.15 | -
rxn00083_c0: NADPH:NAD+ oxidoreductase (B-specific) | NAD + NADPH <=> NADP + NADH | cytosol_0 | 1.6.1.2 | (kb|g.261656.CDS.582 or kb|g.261656.CDS.581) or kb|g.261656.CDS.580 | -
rxn00077_c0: ATP:NAD+ 2'-phosphotransferase | ATP + NAD <=> NADP + ADP | cytosol_0 | 2.7.1.23 | kb|g.261656.CDS.852 | -